Cardiolipin Biosynthesis CL(13:0/13:0/i-15:0/i-19:0) (SMP0225393)

Organism: Homo sapiens
Category: Metabolite Pathway / Metabolic

Reactions among these elements
1. Dihydroxyacetone phosphate + NADH => Glycerol 3-phosphate + NAD; enzyme: Glycerol-3-phosphate dehydrogenase [NAD(+)], cytoplasmic (GPD1)

Proteins
Glycerol-3-phosphate dehydrogenase [NAD(+)], cytoplasmic (GPD1, P21695); 1-Acyl-sn-glycerol-3-phosphate acyltransferase epsilon (AGPAT5, Q9NUQ2); Phosphatidate cytidylyltransferase 2 (CDS2, O95674); CDP-diacylglycerol--glycerol-3-phosphate 3-phosphatidyltransferase, mitochondrial (PGS1, Q32NB8); Phosphatidylglycerophosphatase and protein-tyrosine phosphatase 1 (PTPMT1, Q8WUK0); Cardiolipin synthase (CRLS1, Q9UJA2); Glycerol-3-phosphate acyltransferase

Genes in the diagram
GPAM

Metabolites
CDP-DG(i-15:0/i-19:0); Coenzyme A; Cytidine monophosphate; Cytidine triphosphate; Dihydroxyacetone phosphate; Glycerol 3-phosphate; Hydrogen Ion; NAD; NADH; PG(16:0/16:0); Phosphate; Pyrophosphate; Tridecanoyl-CoA; Water

Description
Cardiolipin (CL) is an important component of the inner mitochondrial membrane where it constitutes about 20% of the total lipid composition. It is essential for the optimal function of numerous enzymes that are involved in mitochondrial energy metabolism (Wikipedia). Cardiolipin biosynthesis occurs mainly in the mitochondria, but there also exists an alternative synthesis route for CDP-diacylglycerol that takes place in the endoplasmic reticulum. This second route may supplement this pathway. All membrane-localized enzymes are coloured dark green in the image. First, dihydroxyacetone phosphate (or glycerone phosphate) from glycolysis is used by the cytosolic enzyme glycerol-3-phosphate dehydrogenase [NAD(+)] to synthesize sn-glycerol 3-phosphate. Second, the mitochondrial outer membrane enzyme glycerol-3-phosphate acyltransferase esterifies an acyl-group to the sn-1 position of sn-glycerol 3-phosphate to form 1-acyl-sn-glycerol 3-phosphate (lysophosphatidic acid or LPA). Third, the enzyme 1-acyl-sn-glycerol-3-phosphate acyltransferase converts LPA into phosphatidic acid (PA or 1,2-diacyl-sn-glycerol 3-phosphate) by esterifying an acyl-group to the sn-2 position of the glycerol backbone. PA is then transferred to the inner mitochondrial membrane to continue cardiolipin synthesis. Fourth, magnesium-dependent phosphatidate cytidylyltransferase catalyzes the conversion of PA into CDP-diacylglycerol. Fifth, CDP-diacylglycerol--glycerol-3-phosphate 3-phosphatidyltransferase synthesizes phosphatidylglycerophosphate (PGP). Sixth, phosphatidylglycerophosphatase and protein-tyrosine phosphatase dephosphorylates PGP to form phosphatidylglycerol (PG). Last, cardiolipin synthase catalyzes the synthesis of cardiolipin by transferring a phosphatidyl group from a second CDP-diacylglycerol to PG. It requires a divalent metal cation cofactor.

References
PMID 16678169, PMID 21173190, PMID 22409430, PMID 16460752, PMID 24549054, PMID 7772607, PMID 14702039, PMID 17974005